One subsystem of AGORA2 Escherichia coli KTE86, a genome-scale metabolic model of Escherichia coli KTE86, version 2.01: 9 reactions and 11 genes.

1. Ferrochelatase, Cytosol
   Fe2+ + Protoporphyrin → 2 H+ + Protoheme  (cytosol)
   Genes: A1W5_RS20215
   MetaNetX MNXR70157

2. Heme O synthase, EC 2.5.1.-
   Farnesyl diphosphate + H2O + Protoheme → Heme O + Diphosphate  (cytosol)
   Genes: A1W5_RS20445
   MetaNetX MNXR83103

3. glutamate-1-semialdehyde aminotransferase, EC 5.4.3.8
   L-Glutamate 1-semialdehyde ⇌ 5-Amino-4-oxopentanoate  (cytosol)
   Genes: A1W5_RS21915
   MetaNetX MNXR2422

4. Porphobilinogen Synthase, EC 4.2.1.24
   2 5-Amino-4-oxopentanoate → 2 H2O + H+ + Porphobilinogen  (cytosol)
   Genes: A1W5_RS20715
   Rhea 24067; KEGG R00036; MetaNetX MNXR103095

5. Hydroxymethylbilane Synthase, EC 2.5.1.61, 4.3.1.8
   H2O + 4 Porphobilinogen → Hydroxymethylbilane + 4 Ammonium  (cytosol)
   Genes: A1W5_RS00920
   Rhea 13188; KEGG R00084; MetaNetX MNXR100658

6. Uroporphyrinogen-Iii Synthase, EC 4.2.1.75
   Hydroxymethylbilane → H2O + Uroporphyrinogen III  (cytosol)
   Genes: (A1W5_RS00925 or WP_000026067.1) or (A1W5_RS20805 or WP_001275854.1)
   KEGG R03165; MetaNetX MNXR105139

7. Uroporphyrinogen Decarboxylase (Uroporphyrinogen Iii), EC 4.1.1.37
   4 H+ + Uroporphyrinogen III → 4 CO2 + Coproporphyrinogen III  (cytosol)
   Genes: A1W5_RS17280
   KEGG R03197; MetaNetX MNXR105140

8. Coproporphyrinogen Oxidase (O2 Required), EC 1.3.3.3
   Coproporphyrinogen III + 2 H+ + O2 → 2 CO2 + 2 H2O + Protoporphyrinogen IX  (cytosol)
   Genes: A1W5_RS08330
   Rhea 18260; KEGG R03220; MetaNetX MNXR96880

9. uroporphyrinogen decarboxylase (uroporphyrinogen I), EC 4.1.1.37
   UroporphyrinogenI + 4 H+ → 4 CO2 + Coproporphyrinogen I  (cytosol)
   Genes: A1W5_RS17280
   MetaNetX MNXR5289

Genes: A1W5_RS08330, A1W5_RS20215, A1W5_RS21915, A1W5_RS20445, A1W5_RS00920, A1W5_RS20715, A1W5_RS00925, WP_000026067.1, A1W5_RS20805, WP_001275854.1, A1W5_RS17280

Subsystem: Heme synthesis